Phosphatidylethanolamine Biosynthesis PE(22:6(4Z,7Z,10Z,13Z,16Z,19Z)/20:0) (PW168833)

Organism: Rattus norvegicus
Category: Metabolic
Propagated by homology from PW016693

Description
Phosphatidylethanolamines (PE) are a class of phospholipids that incorporate a phosphoric acid headgroup into a diacylglycerol backbone. They are the second most abundant phospholipid in eukaryotic cell membranes, and contrary to phosphatidylcholine, it is concentrated with phosphatidylserine in the cell membrane's inner leaflet. In Homo sapiens, there exist two phosphatidylethanolamine biosynthesis pathways. In the visualization, all enzymes that are dark green in colour are membrane-localized. The first pathway synthesizes phosphatidylethanolamine from ethanolamine via the Kennedy pathway. First, the cytosol-localized enzyme choline/ethanolamine kinase catalyzes the conversion of choline into phosphocholine. Second, choline-phosphate cytidylyltransferase, localized to the endoplasmic reticulum membrane, catalyzes the conversion of phosphocholine to CDP-choline. Last, choline/ethanolaminephosphotransferase catalyzes phosphatidylcholine biosynthesis from CDP-choline. It requires either magnesium or manganese ions as cofactors. Phosphatidylethanolamine is also synthesized from phosphatidylserine at the mitochondrial inner membrane by phosphatidylserine decarboxylase. Phosphatidylserine, itself, is synthesized using a base-exchange reaction with phosphatidylcholine. This reaction is catalyzed by phosphatidylserine synthase which is located in the endoplasmic reticulum membrane.

Reactions among these elements
1. Ethanolamine + Adenosine triphosphate => O-Phosphoethanolamine + Adenosine diphosphate + Hydrogen Ion; enzyme: Choline/ethanolamine kinase (Chka)
2. CDP-ethanolamine + DG(22:6(4Z,7Z,10Z,13Z,16Z,19Z)/20:0/0:0) => Cytidine monophosphate + PE(22:6(4Z,7Z,10Z,13Z,16Z,19Z)/20:0); enzyme: Choline/ethanolaminephosphotransferase
3. PC(22:6(4Z,7Z,10Z,13Z,16Z,19Z)/20:0) + L-Serine => Choline + PS(22:6(4Z,7Z,10Z,13Z,16Z,19Z)/20:0); enzyme: Phosphatidylserine synthase
4. PS(22:6(4Z,7Z,10Z,13Z,16Z,19Z)/20:0) => PE(22:6(4Z,7Z,10Z,13Z,16Z,19Z)/20:0) + Carbon dioxide; enzyme: Phosphatidylserine decarboxylase

Proteins
Choline/ethanolamine kinase; Choline-phosphate cytidylyltransferase B; PhosphatidylSerine SYnthase; Choline/EthanolaminePhosphoTransferase

Genes in the diagram
Etnk2, Pcyt1b, Ptdss1, Pisd, Selenoi

Metabolites
Adenosine diphosphate; Adenosine triphosphate; Carbon dioxide; CDP-ethanolamine; Choline; Cytidine monophosphate; Cytidine triphosphate; DG(22:6(4Z,7Z,10Z,13Z,16Z,19Z)/20:0/0:0); Ethanolamine; Hydrogen Ion; L-Serine; O-Phosphoethanolamine; PC(22:6(4Z,7Z,10Z,13Z,16Z,19Z)/20:0); PE(22:6(4Z,7Z,10Z,13Z,16Z,19Z)/20:0); Phosphatidylcholine; PS(22:6(4Z,7Z,10Z,13Z,16Z,19Z)/20:0); Pyrophosphate